One subsystem of SRR9219933.asm1 (Gibbons-Lab/2021_microbiome_course_data), a genome-scale metabolic model of an organism or community that the file does not name: 3 reactions and 4 genes.
The model file names no subsystems; reactions are grouped by the subsystem or pathway that their identifiers have in BiGG, VMH, KEGG or MetaCyc, so a group may be only a fragment of its pathway.

1. Inorganic diphosphatase, EC 3.6.1.1
   H2O + Diphosphate -> H+ + 2 Phosphate  (cytosol)
   Genes: k141_45_102 or k141_46_633 or k141_46_873

2. Inorganic triphosphatase, EC 3.6.1.25
   H2O + Inorganic triphosphate -> H+ + Phosphate + Diphosphate  (cytosol)
   Genes: k141_46_633

3. Phosphoenolpyruvate carboxylase, EC 4.1.1.31
   CO2 + H2O + Phosphoenolpyruvate -> H+ + Oxaloacetate + Phosphate  (cytosol)
   Genes: k141_27_21

Subsystem: Anaplerotic Reactions